Reactions with no subsystem in Leptospira interrogans serovar Lai str. 56601
Subsystem of KBase model GCF_000092565.1, a genome-scale metabolic model of Leptospira interrogans serovar Lai str. 56601. It holds 168 reactions and 180 genes.

1. FACOAL160(ISO) (rxn05250_c0), EC 6.2.1.3
   ATP + CoA + fa6 => PPi + AMP + fa6coa  (cytosol)
   Genes: LA_0106 and LB_093 and LA_2177 and LA_2309

2. isohexadecanoyl-glycerol-3-phosphate O-acyltransferase (rxn10210_c0), EC 2.3.1.15
   Glycerol-3-phosphate + fa6coa => CoA + 1-isohexadecanoyl-sn-glycerol 3-phosphate  (cytosol)
   Genes: LA_4264 or (LA_1304 and LA_1264)

3. anteisoheptadecanoyl-lipoteichoic acid synthesis (n=24), linked, N-acetylglucosamine substituted (rxn10311_c0), EC 2.7.8.-
   24 UDP-N-acetylglucosamine + Anteisoheptadecanoyllipoteichoic acid (n=24), linked, unsubstituted <=> 24 UDP + Anteisoheptadecanoyllipoteichoic acid (n=24), linked, N-acetyl-D-glucosamine  (cytosol)
   Genes: LA_3307

4. citrate hydroxymutase (rxn00973_c0), EC 4.2.1.3
   Citrate <=> Isocitrate  (cytosol)
   Genes: LB_327
   KEGG R01324

5. DNA replication (rxn13783_c0)
   => DNA replication  (cytosol)
   Genes: LA_1676 and LA_0258 and LA_0001 and LA_2231 and LA_4361 and LA_1721 and LA_4194 and LA_1255 and LA_2398 and LA_0006 and LA_1309 and LA_0984 and LA_2317 and LA_0002 and LA_4331 and LA_4193 and LA_1254 and LA_4119 and LA_3645 and LA_0005

6. GramNegativeBiomass auto biomass (bio1_biomass)
   35.5403 H2O + 40.1102 ATP + 0.00309647 NAD + 0.00309647 NADP + 0.00309647 CoA + 0.00309647 FAD + 0.00309647 Pyridoxal phosphate + 0.00309647 S-Adenosyl-L-methionine + 0.219088 L-Glutamate + 0.00309647 Heme + 0.00309647 Mn2+ + 0.50987 Glycine + 0.00309647 Zn2+ + 0.427934 L-Alanine + 0.135407 GTP + 0.285438 L-Lysine + 0.200831 L-Aspartate + 0.00309647 GSH + 0.00309647 Sulfate + 0.246697 L-Arginine + 0.0841036 CTP + 0.219088 L-Glutamine + 0.179456 L-Serine + 0.00309647 TPP + 0.00309647 Cu2+ + 0.127801 L-Methionine + 0.0908319 UTP + 0.00309647 Ca2+ + 0.0472019 L-Tryptophan + 0.154519 L-Phenylalanine + 0.120677 L-Tyrosine + 0.0761465 L-Cysteine + 0.00309647 Tetrahydrofolate + 0.00309647 Cl- + 0.375389 L-Leucine + 0.0208301 dATP + 0.00309647 Putrescine + 0.0792636 L-Histidine + 0.184355 L-Proline + 0.200831 L-Asparagine + 0.00309647 Co2+ + 0.352233 L-Valine + 0.211073 L-Threonine + 0.00309647 Calomide + 0.00309647 10-Formyltetrahydrofolate + 0.00309647 K+ + 0.00309647 Riboflavin + 0.0112162 dGTP + 0.00309647 Mg + 0.00309647 Spermidine + 0.241799 L-Isoleucine + 0.00309647 5-Methyltetrahydrofolate + 0.0112162 dCTP + 0.0208301 TTP + 0.00309647 Siroheme + 0.0250106 Bactoprenyl diphosphate + 0.00309647 Fe2+ + 0.00309647 fe3 + 0.00309647 ACP + 0.00309647 2-Demethylmenaquinone 8 + 0.0250106 core oligosaccharide lipid A + 0.00309647 Menaquinone 8 + 0.010648 phosphatidylethanolamine dioctadecanoyl + 0.010648 Phosphatidylglycerol dioctadecanoyl + 0.00309647 Ubiquinone-8 + 0.0250106 Peptidoglycan polymer (n subunits) + 0.010648 Diisoheptadecanoylphosphatidylethanolamine + 0.010648 Dianteisoheptadecanoylphosphatidylethanolamine + 0.010648 Diisoheptadecanoylphosphatidylglycerol + 0.010648 Dianteisoheptadecanoylphosphatidylglycerol + 0.010648 Stearoylcardiolipin (B. subtilis) + 0.010648 Isoheptadecanoylcardiolipin (B. subtilis) + 0.010648 Anteisoheptadecanoylcardiolipin (B. subtilis) + Protein biosynthesis + DNA replication + RNA transcription => 40 ADP + 39.9969 Phosphate + 0.484611 PPi + 40 H+ + 0.00309647 Dimethylbenzimidazole + 0.00309647 Cobinamide + Biomass + 0.00309647 apo-ACP + 0.0250106 Peptidoglycan polymer (n-1 subunits)  (cytosol)

7. Peptidoglycan subunit synthesis (rxn10199_c0)
   Undecaprenyl-diphospho-N-acetylmuramoyl--N-acetylglucosamine-L-ala-D-glu-meso-2-6-diaminopimeloyl-D-ala-D-ala + Peptidoglycan polymer (n-1 subunits) <=> Bactoprenyl diphosphate + Peptidoglycan polymer (n subunits)  (cytosol)
   Genes: LA_2187 and LA_1221 and LA_1045 and LA_3692 and LA_1009 and LA_4017

8. rxn12008 (rxn12008_c0), EC 2.5.1.-
   Isopentenyldiphosphate + all-trans-Heptaprenyl diphosphate => PPi + H+ + Farnesylfarnesylgeraniol  (cytosol)
   Genes: LA_3216
   KEGG R05611

9. aminopeptidase (rxn12637_c0), EC 3.4.13.18
   H2O + gly-asp-L <=> Glycine + L-Aspartate  (cytosol)
   Genes: LA_2457 or LA_3441

10. Gly-Phe aminopeptidase (rxn12846_c0), EC 3.4.11.2
   H2O + Gly-Phe <=> Glycine + L-Phenylalanine  (cytosol)
   Genes: LA_2457 or LA_3441

11. aminopeptidase (rxn12641_c0), EC 3.4.13.18
   H2O + L-alanylglycine <=> Glycine + L-Alanine  (cytosol)
   Genes: LA_2457 or LA_3441

12. Gly-Try aminopeptidase (rxn12847_c0), EC 3.4.11.2
   H2O + Gly-Tyr <=> Glycine + L-Tyrosine  (cytosol)
   Genes: LA_2457 or LA_3441

13. aminopeptidase (rxn12646_c0), EC 3.4.13.18
   H2O + Gly-Gln <=> Glycine + L-Glutamine  (cytosol)
   Genes: LA_2457 or LA_3441

14. Gly-Cys aminopeptidase (rxn12844_c0), EC 3.4.11.2
   H2O + Gly-Cys <=> Glycine + L-Cysteine  (cytosol)
   Genes: LA_2457 or LA_3441

15. methionyl aminopeptidase (rxn12634_c0)
   H2O + gly-glu-L <=> L-Glutamate + Glycine  (cytosol)
   Genes: LA_2457 or LA_3441

16. 10-Formyltetrahydrofolate:L-glutamate ligase (ADP-forming) (rxn01210_c0), EC 6.3.2.12, 6.3.2.17
   ATP + L-Glutamate + 10-Formyltetrahydrofolate => ADP + Phosphate + H+ + 10-Formyl-THF-L-glutamate  (cytosol)
   Genes: LA_0637
   KEGG R01654

17. methionyl aminopeptidase (rxn12640_c0)
   H2O + ala-L-glu-L <=> L-Glutamate + L-Alanine  (cytosol)
   Genes: LA_2457 or LA_3441

18. 4-Hydroxy-L-glutamate:2-oxoglutarate aminotransferase (rxn02339_c0), EC 2.6.1.23
   2-Oxoglutarate + 4-Hydroxy-L-glutamate <=> L-Glutamate + 4-Hydroxy-2-oxoglutarate  (cytosol)
   Genes: LA_1655 and LA_3052 and LA_2130 and LA_2156 and LA_1293
   KEGG R03266

19. gamma-glutamyltranspeptidase family protein (rxn02792_c0), EC 2.3.2.2
   L-Glutamate + H+ + L-3-Cyanoalanine => H2O + CO2 + gamma-Glutamyl-3-aminopropiononitrile  (cytosol)
   Genes: LA_2105

20. methionyl aminopeptidase (rxn12644_c0)
   H2O + ala-L-Thr-L <=> L-Alanine + L-Threonine  (cytosol)
   Genes: LA_2457 or LA_3441

21. aminopeptidase (rxn12639_c0), EC 3.4.13.18
   H2O + Ala-Gln <=> L-Alanine + L-Glutamine  (cytosol)
   Genes: LA_2457 or LA_3441

22. aminopeptidase (rxn12633_c0), EC 3.4.13.18
   H2O + ala-L-asp-L <=> L-Alanine + L-Aspartate  (cytosol)
   Genes: LA_2457 or LA_3441

23. aminopeptidase (rxn12642_c0), EC 3.4.13.18
   H2O + Ala-His <=> L-Alanine + L-Histidine  (cytosol)
   Genes: LA_2457 or LA_3441

24. methionyl aminopeptidase (rxn12636_c0)
   H2O + H+ + met-L-ala-L <=> L-Alanine + L-Methionine  (cytosol)
   Genes: LA_2457 or LA_3441

25. aminopeptidase (rxn12635_c0), EC 3.4.13.18
   H2O + Gly-Met <=> Glycine + L-Methionine  (cytosol)
   Genes: LA_2457 or LA_3441

26. Gly-Leu aminopeptidase (rxn12845_c0), EC 3.4.11.2
   H2O + Gly-Leu <=> Glycine + L-Leucine  (cytosol)
   Genes: LA_2457 or LA_3441

27. methionyl aminopeptidase (rxn12645_c0)
   H2O + gly-asn-L <=> Glycine + L-Asparagine  (cytosol)
   Genes: LA_2457 or LA_3441

28. isohexadecanoyl-phosphatidate cytidylyltransferase (rxn10225_c0), EC 2.7.7.41
   CTP + 1,2-diisohexadecanoyl-sn-glycerol 3-phosphate <=> PPi + H+ + CDP-1,2-diisohexadecanoylglycerol  (cytosol)
   Genes: LA_3293

29. isohexadecanoyl-CDPdiacylglycerol-serine O-phosphatidyltransferase (rxn10231_c0), EC 2.7.8.8
   L-Serine + CDP-1,2-diisohexadecanoylglycerol => CMP + 2 H+ + Diisohexadecanoylphosphatidylserine  (cytosol)
   Genes: LA_1451

30. isohexadecanoyl-CDPdiacylglycerol:sn-glycerol-3-phosphate 3-phosphatidyltransferase (rxn10264_c0), EC 2.7.8.5
   Glycerol-3-phosphate + CDP-1,2-diisohexadecanoylglycerol <=> CMP + Diisohexadecanoylphosphatidylglycerophosphate  (cytosol)
   Genes: LA_1139 and LA_2001

31. 8-methyl-3-oxo-nonanoyl-ACP:NADP+ oxidoreductase (rxn05418_c0), EC 1.1.1.0
   NADPH + H+ + 8-methyl-3-oxo-nonanoyl-ACP <=> NADP + 8-methyl-3-hydroxy-nonanoyl-ACP  (cytosol)
   Genes: LA_2909 and LB_082 and LA_0020 and LA_1427 and LB_291 and LA_2908

32. palmitoyl-lipoteichoic acid synthesis (n=24), linked, N-acetylglucosamine substituted (rxn10307_c0), EC 2.7.8.-
   24 UDP-N-acetylglucosamine + Palmitoyllipoteichoic acid (n=24), linked, unsubstituted <=> 24 UDP + Palmitoyllipoteichoic acid (n=24), linked, N-acetyl-D-glucosamine  (cytosol)
   Genes: LA_3307

33. methionyl aminopeptidase (rxn12638_c0)
   H2O + gly-pro-L => Glycine + L-Proline  (cytosol)
   Genes: LA_2457 or LA_3441

34. (S)-2-methylbutanoyl-CoA:oxygen 2,3-oxidoreductase (rxn02268_c0), EC 1.3.99.2
   O2 + 2 2-Methylbutyryl-CoA <=> 2 H2O + 2 Tiglyl-CoA  (cytosol)
   Genes: LA_3627 and LA_3143

35. FACOAL150(anteiso) (rxn05248_c0), EC 6.2.1.3
   ATP + CoA + fa4 => PPi + AMP + fa4coa  (cytosol)
   Genes: LA_0106 and LB_093 and LA_2177 and LA_2309

36. anteisopentadecanoyl-glycerol-3-phosphate O-acyltransferase (rxn10209_c0), EC 2.3.1.15
   Glycerol-3-phosphate + fa4coa => CoA + 1-anteisopentadecanoyl-sn-glycerol 3-phosphate  (cytosol)
   Genes: LA_4264 or (LA_1304 and LA_1264)

37. 3-Hydroxyoctodecanoyl-ACP:NADP+ oxidoreductase (rxn05461_c0), EC 1.1.1.0
   NADPH + H+ + 3-Oxooctodecanoyl-ACP <=> NADP + 3-Hydroxyoctodecanoyl-ACP  (cytosol)
   Genes: LA_2909 and LB_082 and LA_0020 and LA_1427 and LB_291 and LA_2908

38. isotetradecanoyl-phosphatidate cytidylyltransferase (rxn10222_c0), EC 2.7.7.41
   CTP + 1,2-diisotetradecanoyl-sn-glycerol 3-phosphate <=> PPi + H+ + CDP-1,2-diisotetradecanoylglycerol  (cytosol)
   Genes: LA_3293

39. isotetradecanoyl-CDPdiacylglycerol-serine O-phosphatidyltransferase (rxn10228_c0), EC 2.7.8.8
   L-Serine + CDP-1,2-diisotetradecanoylglycerol => CMP + 2 H+ + Diisotetradecanoylphosphatidylserine  (cytosol)
   Genes: LA_1451

40. isotetradecanoyl-CDPdiacylglycerol:sn-glycerol-3-phosphate 3-phosphatidyltransferase (rxn10261_c0), EC 2.7.8.5
   Glycerol-3-phosphate + CDP-1,2-diisotetradecanoylglycerol <=> CMP + Diisotetradecanoylphosphatidylglycerophosphate  (cytosol)
   Genes: LA_1139 and LA_2001

41. anteisopentadecanoyl-lipoteichoic acid synthesis (n=24), linked, N-acetylglucosamine substituted (rxn10314_c0), EC 2.7.8.-
   24 UDP-N-acetylglucosamine + Anteisopentadecanoyllipoteichoic acid (n=24), linked, unsubstituted <=> 24 UDP + Anteisopentadecanoyllipoteichoic acid (n=24), linked, N-acetyl-D-glucosamine  (cytosol)
   Genes: LA_3307

42. NCAIR synthetase and NCAIR mutase (rxn05229_c0)
   ATP + H2CO3 + AIR => ADP + Phosphate + H+ + 5'-Phosphoribosyl-4-carboxy-5-aminoimidazole  (cytosol)
   Genes: LA_1463 and LA_1462

43. 4-methyl-3-oxo-pentanoyl-ACP:NADP+ oxidoreductase (rxn05410_c0), EC 1.1.1.0
   NADPH + H+ + 4-methyl-3-oxo-pentanoyl-ACP <=> NADP + 4-methyl-3-hydroxy-pentanoyl-ACP  (cytosol)
   Genes: LA_1427 and LB_082 and LA_0020 and LA_2909 and LB_291 and LA_2908

44. 10-methyl-3-oxo-undecanoyl-ACP:NADP+ oxidoreductase (rxn05422_c0), EC 1.1.1.0
   NADPH + H+ + 10-methyl-3-oxo-undecanoyl-ACP <=> NADP + 10-methyl-3-hydroxy-undecanoyl-ACP  (cytosol)
   Genes: LA_1427 and LB_082 and LA_0020 and LA_2909 and LB_291 and LA_2908

45. 4-amino-5-hydroxymethyl-2-methylpyrimidine synthetase (rxn09997_c0)
   H2O + AIR <=> 0.5 O2 + Phosphate + H+ + Glycolaldehyde + Toxopyrimidine  (cytosol)
   Genes: LA_0980

46. Acetyl-CoA:carbon-dioxide ligase (ADP-forming) (rxn06673_c0), EC 6.4.1.2
   Acetyl-CoA + Carboxybiotin-carboxyl-carrier protein => Malonyl-CoA + Holo-[carboxylase]  (cytosol)
   Genes: LA_2433
   KEGG R04386

47. guanylate kinase (GMP:dATP) (rxn09562_c0)
   H+ + dATP + GMP <=> GDP + dADP  (cytosol)
   Genes: LA_2598

48. Isomaltose 6-alpha-D-glucanohydrolase (rxn01259_c0), EC 3.2.1.10
   H2O + Brachiose => 2 D-Glucose  (cytosol)
   Genes: LA_1466

49. RNA transcription (rxn13784_c0)
   => RNA transcription  (cytosol)
   Genes: LA_3551 and LA_2232 and LA_2388 and LA_3419 and LA_0765 and LA_3420 and LB_084 and LA_0942 and LA_1970

50. Ferrocytochrome-c:oxygen oxidoreductase (rxn00058_c0), EC 1.7.2.1, 1.9.3.1
   O2 + 4 H+ + 4 Cytochrome c2+ <=> 2 H2O + 4 Cytochrome c3+  (cytosol)
   Genes: LA_0242 or LA_0243 or LA_4027 or LA_0244
   KEGG R00081

51. aldehyde dehydrogenase (aminoacetaldehyde, NAD) (rxn05735_c0)
   H2O + NAD + Aminoacetaldehyde => NADH + Glycine + 2 H+  (cytosol)
   Genes: LA_0869

52. aminopeptidase (rxn12643_c0), EC 3.4.13.18
   H2O + Ala-Leu => L-Alanine + L-Leucine  (cytosol)
   Genes: LA_2457 or LA_3441

53. FACOAL170(anteiso) (rxn05251_c0), EC 6.2.1.3
   ATP + CoA + fa12 => PPi + AMP + fa12coa  (cytosol)
   Genes: LA_0106 and LB_093 and LA_2177 and LA_2309

54. anteisoheptadecanoyl-glycerol-3-phosphate O-acyltransferase (rxn10206_c0), EC 2.3.1.15
   Glycerol-3-phosphate + fa12coa => CoA + 1-anteisoheptadecanoyl-sn-glycerol 3-phosphate  (cytosol)
   Genes: LA_4264 or (LA_1304 and LA_1264)

55. anteisoheptadecanoyl-1-acylglycerol-3-phosphate O-acyltransferase (rxn10215_c0), EC 2.3.1.51
   fa12coa + 1-anteisoheptadecanoyl-sn-glycerol 3-phosphate => CoA + H+ + 1,2-dianteisoheptadecanoyl-sn-glycerol 3-phosphate  (cytosol)

56. anteisoheptadecanoyl-phosphatidate cytidylyltransferase (rxn10221_c0), EC 2.7.7.41
   CTP + 1,2-dianteisoheptadecanoyl-sn-glycerol 3-phosphate <=> PPi + H+ + CDP-1,2-dianteisoheptadecanoylglycerol  (cytosol)
   Genes: LA_3293

57. anteisoheptadecanoyl-CDPdiacylglycerol-serine O-phosphatidyltransferase (rxn10227_c0), EC 2.7.8.8
   L-Serine + CDP-1,2-dianteisoheptadecanoylglycerol => CMP + 2 H+ + Dianteisoheptadecanoylphosphatidylserine  (cytosol)
   Genes: LA_1451

58. anteisoheptadecanoyl-phosphatidylserine decarboxylase (rxn10233_c0), EC 4.1.1.65
   2 H+ + Dianteisoheptadecanoylphosphatidylserine => CO2 + Dianteisoheptadecanoylphosphatidylethanolamine  (cytosol)

59. anteisoheptadecanoyl-CDPdiacylglycerol:sn-glycerol-3-phosphate 3-phosphatidyltransferase (rxn10260_c0), EC 2.7.8.5
   Glycerol-3-phosphate + CDP-1,2-dianteisoheptadecanoylglycerol <=> CMP + Dianteisoheptadecanoylphosphatidylglycerophosphate  (cytosol)
   Genes: LA_1139 and LA_2001

60. anteisoheptadecanoyl-Phosphatidylglycerophosphate phosphohydrolase (rxn10266_c0), EC 3.1.3.27
   H2O + Dianteisoheptadecanoylphosphatidylglycerophosphate => Phosphate + H+ + Dianteisoheptadecanoylphosphatidylglycerol  (cytosol)

61. anteisoheptadecanoyl-cardiolipin synthase (rxn10338_c0)
   2 Dianteisoheptadecanoylphosphatidylglycerol => Glycerol + Anteisoheptadecanoylcardiolipin (B. subtilis)  (cytosol)

62. Protein biosynthesis (rxn13782_c0)
   => Protein biosynthesis  (cytosol)
   Genes: LA_4190 and LA_1243 and LA_4150 and LA_0745 and LA_0757 and LA_1677 and LA_3201 and LA_3298 and LA_2870 and LA_0054 and LA_0738 and LA_3799 and LA_4035 and LA_0762 and LA_0755 and LA_3501a and LA_0754 and LA_1863 and LA_2254 and LA_0408 and LA_0509 and LA_2391 and LA_1995 and LA_1459a and LA_3504 and LA_1244 and LA_3714 and LB_222a and LA_0741 and LA_2162 and LA_3763 and LA_0763 and LA_0742 and LA_0744 and LA_0761a and LA_3517a and LA_1680 and LA_1866 and LA_3422 and LA_0752 and LA_3409 and LA_3417 and LA_3918 and LA_1678 and LA_3501b and LA_0739 and LA_3407 and LA_2229 and LA_0756 and LA_0751 and LA_0749 and LA_0848 and LA_1240 and LA_0946 and LA_3834a and LA_1020 and LA_0145 and LA_3416 and LA_0758 and LA_0746 and LA_3423 and LA_0743 and LA_2396 and LA_0766 and LA_0748 and LA_2237 and LA_2508 and LA_1325 and LA_0256 and LA_4339 and LA_0175 and LA_3421 and LA_2507 and LA_1675 and LA_0851 and LA_3408 and LA_1688 and LA_0740 and LA_1263 and LA_0753 and LA_3505 and LA_2387 and LA_0747 and LA_0750 and LA_0764 and LA_3025

63. 14-methyl-3-oxo-pentadecanoyl-ACP:NADP+ oxidoreductase (rxn05430_c0), EC 1.1.1.0
   NADPH + H+ + 14-methyl-3-oxo-pentadecanoyl-ACP <=> NADP + 14-methyl-3-hydroxy-pentadecanoyl-ACP  (cytosol)
   Genes: LA_1427 and LB_082 and LA_0020 and LA_2909 and LB_291 and LA_2908

64. anteisopentadecanoyl-phosphatidate cytidylyltransferase (rxn10224_c0), EC 2.7.7.41
   CTP + 1,2-dianteisopentadecanoyl-sn-glycerol 3-phosphate <=> PPi + H+ + CDP-1,2-dianteisopentadecanoylglycerol  (cytosol)
   Genes: LA_3293

65. anteisopentadecanoyl-CDPdiacylglycerol-serine O-phosphatidyltransferase (rxn10230_c0), EC 2.7.8.8
   L-Serine + CDP-1,2-dianteisopentadecanoylglycerol => CMP + 2 H+ + Dianteisopentadecanoylphosphatidylserine  (cytosol)
   Genes: LA_1451

66. anteisopentadecanoyl-CDPdiacylglycerol:sn-glycerol-3-phosphate 3-phosphatidyltransferase (rxn10263_c0), EC 2.7.8.5
   Glycerol-3-phosphate + CDP-1,2-dianteisopentadecanoylglycerol <=> CMP + Dianteisopentadecanoylphosphatidylglycerophosphate  (cytosol)
   Genes: LA_1139 and LA_2001

67. Maltodextrin glucosidase (dextrin) (rxn09989_c0)
   5 H2O + Dextrin => 6 D-Glucose  (cytosol)
   Genes: LA_1466

68. ATP:D-fructose 6-phosphotransferase (rxn00547_c0), EC 2.7.1.1, 2.7.1.4
   ATP + D-Fructose <=> ADP + H+ + D-fructose-6-phosphate  (cytosol)
   Genes: LA_1392
   KEGG R00760

69. D-mannose-6-phosphate aldose-ketose-isomerase (rxn00559_c0), EC 5.3.1.8
   D-mannose-6-phosphate <=> D-fructose-6-phosphate  (cytosol)
   Genes: LA_0656
   KEGG R00772

70. diphosphate:D-fructose-6-phosphate 1-phosphotransferase (rxn00551_c0), EC 2.7.1.90
   PPi + D-fructose-6-phosphate <=> Phosphate + H+ + D-fructose-1,6-bisphosphate  (cytosol)
   Genes: LB_111
   KEGG R00764

71. D-glucose-6-phosphate aldose-ketose-isomerase (rxn00558_c0), EC 5.3.1.9
   D-glucose-6-phosphate <=> D-fructose-6-phosphate  (cytosol)
   Genes: LA_3888
   KEGG R00771

72. myristoyl-glycerol-3-phosphate O-acyltransferase (rxn10203_c0), EC 2.3.1.15
   Glycerol-3-phosphate + Myristoyl-CoA => CoA + 1-tetradecanoyl-sn-glycerol 3-phosphate  (cytosol)
   Genes: LA_4264 or (LA_1304 and LA_1264)

73. 2-Acetolactate methylmutase (rxn02187_c0), EC 5.4.99.3
   ALCTT <=> 2-Oxo-3-hydroxyisovalerate  (cytosol)
   Genes: LA_4242
   KEGG R03052

74. isopentadecanoyl-lipoteichoic acid synthesis (n=24), linked, N-acetylglucosamine substituted (rxn10313_c0), EC 2.7.8.-
   24 UDP-N-acetylglucosamine + Isopentadecanoyllipoteichoic acid (n=24), linked, unsubstituted <=> 24 UDP + Isopentadecanoyllipoteichoic acid (n=24), linked, N-acetyl-D-glucosamine  (cytosol)
   Genes: LA_3307

75. rxn04132 (rxn04132_c0)
   H2O + 5-Hydroxyisourate => CO2 + H+ + (R)-Allantoin  (cytosol)
   KEGG R06063

76. sulphite reductase (rxn05902_c0), EC 1.8.7.1
   3 H2O + H2S + 3 Oxidizedferredoxin <=> 6 H+ + Sulfite + 3 Reducedferredoxin  (cytosol)
   Genes: LA_4216

77. isoheptadecanoyl-lipoteichoic acid synthesis (n=24), linked, N-acetylglucosamine substituted (rxn10310_c0), EC 2.7.8.-
   24 UDP-N-acetylglucosamine + Isoheptadecanoyllipoteichoic acid (n=24), linked, unsubstituted <=> 24 UDP + Isoheptadecanoyllipoteichoic acid (n=24), linked, N-acetyl-D-glucosamine  (cytosol)
   Genes: LA_3307

78. FACOAL140(ISO) (rxn05247_c0), EC 6.2.1.3
   ATP + CoA + fa1 => PPi + AMP + fa1coa  (cytosol)
   Genes: LA_0106 and LA_2309 and LA_2177 and LB_093

79. isotetradecanoyl-glycerol-3-phosphate O-acyltransferase (rxn10207_c0), EC 2.3.1.15
   Glycerol-3-phosphate + fa1coa => CoA + 1-isotetradecanoyl-sn-glycerol 3-phosphate  (cytosol)
   Genes: LA_4264 or (LA_1304 and LA_1264)

80. Glycerone phosphate phosphohydrolase (alkaline optimum) (rxn00743_c0), EC 3.1.3.1, 3.1.3.2
   H2O + Glycerone-phosphate => Phosphate + Glycerone  (cytosol)
   Genes: LA_4246
   KEGG R01010

81. glycerol-3-phosphate: acyl-coa acyltransferase (16:0) (rxn10202_c0), EC 2.3.1.15
   H+ + Glycerol-3-phosphate + Palmitoyl-CoA => CoA + 1-hexadecanoyl-sn-glycerol 3-phosphate  (cytosol)
   Genes: LA_4264 or (LA_1304 and LA_1264)

82. 4a-hydroxytetrahydrobiopterin hydro-lyase (rxn03236_c0), EC 4.2.1.96
   4a-Hydroxytetrahydrobiopterin <=> H2O + Dihydrobiopterin  (cytosol)
   Genes: LB_335
   KEGG R04734

83. FACOAL170(ISO) (rxn05252_c0), EC 6.2.1.3
   ATP + CoA + fa11 => PPi + AMP + fa11coa  (cytosol)
   Genes: LA_0106 and LA_2309 and LA_2177 and LB_093

84. isoheptadecanoyl-glycerol-3-phosphate O-acyltransferase (rxn10205_c0), EC 2.3.1.15
   Glycerol-3-phosphate + fa11coa => CoA + 1-isoheptadecanoyl-sn-glycerol 3-phosphate  (cytosol)
   Genes: LA_4264 or (LA_1304 and LA_1264)

85. isoheptadecanoyl-1-acylglycerol-3-phosphate O-acyltransferase (rxn10214_c0), EC 2.3.1.51
   fa11coa + 1-isoheptadecanoyl-sn-glycerol 3-phosphate => CoA + H+ + 1,2-diisoheptadecanoyl-sn-glycerol 3-phosphate  (cytosol)

86. isoheptadecanoyl-phosphatidate cytidylyltransferase (rxn10220_c0), EC 2.7.7.41
   CTP + 1,2-diisoheptadecanoyl-sn-glycerol 3-phosphate <=> PPi + H+ + CDP-1,2-diisoheptadecanoylglycerol  (cytosol)
   Genes: LA_3293

87. isoheptadecanoyl-CDPdiacylglycerol-serine O-phosphatidyltransferase (rxn10226_c0), EC 2.7.8.8
   L-Serine + CDP-1,2-diisoheptadecanoylglycerol => CMP + 2 H+ + Diisoheptadecanoylphosphatidylserine  (cytosol)
   Genes: LA_1451

88. isoheptadecanoyl-phosphatidylserine decarboxylase (rxn10232_c0), EC 4.1.1.65
   2 H+ + Diisoheptadecanoylphosphatidylserine => CO2 + Diisoheptadecanoylphosphatidylethanolamine  (cytosol)

89. isoheptadecanoyl-CDPdiacylglycerol:sn-glycerol-3-phosphate 3-phosphatidyltransferase (rxn10259_c0), EC 2.7.8.5
   Glycerol-3-phosphate + CDP-1,2-diisoheptadecanoylglycerol <=> CMP + Diisoheptadecanoylphosphatidylglycerophosphate  (cytosol)
   Genes: LA_1139 and LA_2001

90. isoheptadecanoyl-Phosphatidylglycerophosphate phosphohydrolase (rxn10265_c0), EC 3.1.3.27
   H2O + Diisoheptadecanoylphosphatidylglycerophosphate => Phosphate + H+ + Diisoheptadecanoylphosphatidylglycerol  (cytosol)

91. isoheptadecanoyl-cardiolipin synthase (rxn10337_c0)
   2 Diisoheptadecanoylphosphatidylglycerol => Glycerol + Isoheptadecanoylcardiolipin (B. subtilis)  (cytosol)

92. stearoyl-lipoteichoic acid synthesis (n=24), linked, N-acetylglucosamine substituted (rxn10309_c0), EC 2.7.8.-
   24 UDP-N-acetylglucosamine + Stearoyllipoteichoic acid (n=24), linked, unsubstituted <=> 24 UDP + Stearoyllipoteichoic acid (n=24), linked, N-acetyl-D-glucosamine  (cytosol)
   Genes: LA_3307

93. FACOAL150(ISO) (rxn05249_c0), EC 6.2.1.3
   ATP + CoA + fa3 => PPi + AMP + fa3coa  (cytosol)
   Genes: LA_0106 and LA_2309 and LA_2177 and LB_093

94. isopentadecanoyl-glycerol-3-phosphate O-acyltransferase (rxn10208_c0), EC 2.3.1.15
   Glycerol-3-phosphate + fa3coa => CoA + 1-isopentadecanoyl-sn-glycerol 3-phosphate  (cytosol)
   Genes: LA_4264 or (LA_1304 and LA_1264)

95. isopentadecanoyl-phosphatidate cytidylyltransferase (rxn10223_c0), EC 2.7.7.41
   CTP + 1,2-diisopentadecanoyl-sn-glycerol 3-phosphate <=> PPi + H+ + CDP-1,2-diisopentadecanoylglycerol  (cytosol)
   Genes: LA_3293

96. isopentadecanoyl-CDPdiacylglycerol:sn-glycerol-3-phosphate 3-phosphatidyltransferase (rxn10262_c0), EC 2.7.8.5
   Glycerol-3-phosphate + CDP-1,2-diisopentadecanoylglycerol <=> CMP + Diisopentadecanoylphosphatidylglycerophosphate  (cytosol)
   Genes: LA_1139 and LA_2001

97. isopentadecanoyl-CDPdiacylglycerol-serine O-phosphatidyltransferase (rxn10229_c0), EC 2.7.8.8
   L-Serine + CDP-1,2-diisopentadecanoylglycerol => CMP + 2 H+ + Diisopentadecanoylphosphatidylserine  (cytosol)
   Genes: LA_1451

98. Dihydrolipoamide:NAD+ oxidoreductase (rxn01241_c0), EC 1.8.1.4
   NAD + Dihydrolipoamide <=> NADH + H+ + Lipoamide  (cytosol)
   Genes: LA_2886 or LA_1223 or LA_2115
   KEGG R01698

99. isohexadecanoyl-lipoteichoic acid synthesis (n=24), linked, N-acetylglucosamine substituted (rxn10315_c0), EC 2.7.8.-
   24 UDP-N-acetylglucosamine + Isohexadecanoyllipoteichoic acid (n=24), linked, unsubstituted <=> 24 UDP + Isohexadecanoyllipoteichoic acid (n=24), linked, N-acetyl-D-glucosamine  (cytosol)
   Genes: LA_3307

100. 6-methyl-3-oxo-heptanoyl-ACP:NADP+ oxidoreductase (rxn05414_c0), EC 1.1.1.0
   NADPH + H+ + 6-methyl-3-oxo-heptanoyl-ACP <=> NADP + 6-methyl-3-hydroxy-heptanoyl-ACP  (cytosol)
   Genes: LA_1427 and LB_082 and LA_0020 and LA_2909 and LB_291 and LA_2908

101. rxn04133 (rxn04133_c0)
   H2O + 5-Hydroxyisourate => CO2 + H+ + Allantoin  (cytosol)
   KEGG R06064

102. Acetamide amidohydrolase (rxn00231_c0), EC 3.5.1.4
   H2O + Acetamide => NH3 + Acetate  (cytosol)
   Genes: LA_0224
   KEGG R00321

103. myristoyl-lipoteichoic acid synthesis (n=24), linked, N-acetylglucosamine substituted (rxn10308_c0), EC 2.7.8.-
   24 UDP-N-acetylglucosamine + Myristoyllipoteichoic acid (n=24), linked, unsubstituted <=> 24 UDP + Myristoyllipoteichoic acid (n=24), linked, N-acetyl-D-glucosamine  (cytosol)
   Genes: LA_3307

104. protein-dithiol:NADP+ oxidoreductase (rxn06526_c0), EC 1.8.1.8
   NADP + Protein dithiol <=> NADPH + H+ + Protein disulfide  (cytosol)
   Genes: LA_1321
   KEGG R03914

105. 2-Methylpropanoyl-CoA:oxygen 2,3-oxidoreductase (rxn01923_c0), EC 1.3.99.2
   O2 + 2 Isobutyryl-CoA => 2 H2O + 2 Methacrylyl-CoA  (cytosol)
   Genes: LA_3627 and LA_3143

106. 12-methyl-3-oxo-tridecanoyl-ACP:NADP+ oxidoreductase (rxn05426_c0), EC 1.1.1.0
   NADPH + H+ + 12-methyl-3-oxo-tridecanoyl-ACP <=> NADP + 12-methyl-3-hydroxy-tridecanoyl-ACP  (cytosol)
   Genes: LA_2909 and LB_082 and LA_0020 and LA_1427 and LB_291 and LA_2908

107. isotetradecanoyl-lipoteichoic acid synthesis (n=24), linked, N-acetylglucosamine substituted (rxn10312_c0), EC 2.7.8.-
   24 UDP-N-acetylglucosamine + Isotetradecanoyllipoteichoic acid (n=24), linked, unsubstituted <=> 24 UDP + Isotetradecanoyllipoteichoic acid (n=24), linked, N-acetyl-D-glucosamine  (cytosol)
   Genes: LA_3307

108. 2-octaprenyl-6-methoxyphenol hydroxylase (rxn12224_c0)
   O2 + 2-Octaprenyl-6-methoxyphenol => H2O + 2-Octaprenyl-6-methoxy-1,4-benzoquinone  (cytosol)

109. 2-octaprenylphenol hydroxylase (rxn12225_c0)
   O2 + 2 2-Octaprenylphenol => 2 2-Octaprenyl-6-hydroxyphenol  (cytosol)

110. stearoyl-cardiolipin synthase (rxn10336_c0)
   2 Phosphatidylglycerol dioctadecanoyl => Glycerol + Stearoylcardiolipin (B. subtilis)  (cytosol)

111. menaquinone biosynthesis protein-related (rxn04675_c0), EC 2.5.1.64, 4.1.1.71, 4.1.3.-
   2-Oxoglutarate + H+ + Isochorismate => CO2 + Pyruvate + SHCHC  (cytosol)

112. 2-Acetolactate pyruvate-lyase (carboxylating) (rxn02185_c0), EC 2.2.1.6
   TPP + ALCTT <=> Pyruvate + 2-Hydroxyethyl-ThPP  (cytosol)
   Genes: LA_2570 and LA_2569
   KEGG R03050

113. (S)-2-Aceto-2-hydroxybutanoate pyruvate-lyase (carboxylating) (rxn03194_c0), EC 2.2.1.6
   2-Oxobutyrate + 2-Hydroxyethyl-ThPP <=> TPP + 2-Aceto-2-hydroxybutanoate  (cytosol)
   Genes: LA_2570 and LA_2569
   KEGG R04673

114. Adenosine 3',5'-bisphosphate 3'-phosphohydrolase (rxn00137_c0), EC 3.1.3.7
   H2O + Adenosine 3-5-bisphosphate => Phosphate + AMP  (cytosol)
   KEGG R00188

115. 13-methyl-3-oxo-tetra-decanoyl-ACP:NADP+ oxidoreductase (rxn05401_c0), EC 1.1.1.0
   NADPH + H+ + 13-methyl-3-oxo-tetra-decanoyl-ACP <=> NADP + 13-methyl-3-hydroxy-tetra-decanoyl-ACP  (cytosol)
   Genes: LA_1427 and LB_082 and LA_0020 and LA_2909 and LB_291 and LA_2908

116. 13-methyl-3-hydroxy-tetra-decanoyl-ACP hydro-lyase (rxn05402_c0), EC 4.2.1.0
   13-methyl-3-hydroxy-tetra-decanoyl-ACP => H2O + 13-methyl-trans-tetra-dec-2-enoyl-ACP  (cytosol)

117. 13-methyl-trans-tetra-dec-2-enoyl-ACP:NAD+ oxidoreductase (A-specific) (rxn05443_c0), EC 1.3.1.0
   NADH + H+ + 13-methyl-trans-tetra-dec-2-enoyl-ACP => NAD + 13-methyl-tetra-decanoyl-ACP  (cytosol)

118. 13-methyl-tetra-decanoyl-ACP:malonyl-[acyl-carrier-protein] C-acyltransferase (decarboxylating) (rxn05404_c0), EC 2.3.1.0
   Malonyl-acyl-carrierprotein- + 13-methyl-tetra-decanoyl-ACP => CO2 + ACP + 15-methyl-3-oxo-hexa-decanoyl-ACP  (cytosol)

119. 2-methylbutanoyl-CoA:[acyl-carrier-protein] transferase (rxn05358_c0), EC 2.3.1.0
   2-Methylbutyryl-CoA + ACP => CoA + H+ + 2-methylbutyryl-ACP  (cytosol)

120. 4-methyl-3-oxo-hexanoyl-ACP:malonyl-[acyl-carrier-protein] C-acyltransferase (decarboxylating) (rxn05359_c0), EC 2.3.1.0
   Malonyl-acyl-carrierprotein- + 2-methylbutyryl-ACP => CO2 + ACP + 4-methyl-3-oxo-hexanoyl-ACP  (cytosol)

121. 3-methylbutanoyl-CoA:[acyl-carrier-protein] transferase (rxn05383_c0), EC 2.3.1.0
   Isovaleryl-CoA + ACP => CoA + H+ + isovaleryl-ACP  (cytosol)

122. 3-methylbutanoyl-ACP:malonyl-[acyl-carrier-protein] C-acyltransferase (decarboxylating) (rxn05384_c0), EC 2.3.1.0
   Malonyl-acyl-carrierprotein- + isovaleryl-ACP => CO2 + ACP + 5-methyl-3-oxo-hexanoyl-ACP  (cytosol)

123. 5-methyl-3-oxo-hexanoyl-ACP:NADP+ oxidoreductase (rxn05385_c0), EC 1.1.1.0
   NADPH + H+ + 5-methyl-3-oxo-hexanoyl-ACP <=> NADP + 5-methyl-3-hydroxy-hexanoyl-ACP  (cytosol)
   Genes: LA_1427 and LB_082 and LA_0020 and LA_2909 and LB_291 and LA_2908

124. 5-methyl-3-hydroxy-hexanoyl-ACP hydro-lyase (rxn05386_c0), EC 4.2.1.0
   5-methyl-3-hydroxy-hexanoyl-ACP => H2O + 5-methyl-trans-hex-2-enoyl-ACP  (cytosol)

125. 5-methyl-trans-hex-2-enoyl-ACP:NADP+ oxidoreductase (A-specific) (rxn05387_c0), EC 1.3.1.0
   NADPH + H+ + 5-methyl-trans-hex-2-enoyl-ACP => NADP + 5-methyl-hexanoyl-ACP  (cytosol)

126. 5-methyl-hexanoyl-ACP:malonyl-[acyl-carrier-protein] C-acyltransferase (decarboxylating) (rxn05388_c0), EC 2.3.1.0
   Malonyl-acyl-carrierprotein- + 5-methyl-hexanoyl-ACP => CO2 + ACP + 7-methyl-3-oxo-octanoyl-ACP  (cytosol)

127. 7-methyl-3-oxo-octanoyl-ACP:NADP+ oxidoreductase (rxn05389_c0), EC 1.1.1.0
   NADPH + H+ + 7-methyl-3-oxo-octanoyl-ACP <=> NADP + 7-methyl-3-hydroxy-octanoyl-ACP  (cytosol)
   Genes: LA_1427 and LB_082 and LA_0020 and LA_2909 and LB_291 and LA_2908

128. 7-methyl-3-hydroxy-octanoyl-ACP hydro-lyase (rxn05390_c0), EC 4.2.1.0
   7-methyl-3-hydroxy-octanoyl-ACP => H2O + 7-methyl-trans-oct-2-enoyl-ACP  (cytosol)

129. 7-methyl-trans-oct-2-enoyl-ACP:NADP+ oxidoreductase (A-specific) (rxn05391_c0), EC 1.3.1.0
   NADPH + H+ + 7-methyl-trans-oct-2-enoyl-ACP => NADP + 7-methyl-octanoyl-ACP  (cytosol)

130. 7-methyl-octanoyl-ACP:malonyl-[acyl-carrier-protein] C-acyltransferase (decarboxylating) (rxn05392_c0), EC 2.3.1.0
   Malonyl-acyl-carrierprotein- + 7-methyl-octanoyl-ACP => CO2 + ACP + 9-methyl-3-oxo-decanoyl-ACP  (cytosol)

131. 9-methyl-3-oxo-decanoyl-ACP:NADP+ oxidoreductase (rxn05393_c0), EC 1.1.1.0
   NADPH + H+ + 9-methyl-3-oxo-decanoyl-ACP <=> NADP + 9-methyl-3-hydroxy-decanoyl-ACP  (cytosol)
   Genes: LA_2909 and LB_082 and LA_0020 and LA_1427 and LB_291 and LA_2908

132. 9-methyl-3-hydroxy-decanoyl-ACP hydro-lyase (rxn05394_c0), EC 4.2.1.0
   9-methyl-3-hydroxy-decanoyl-ACP => H2O + 9-methyl-trans-dec-2-enoyl-ACP  (cytosol)

133. 9-methyl-trans-dec-2-enoyl-ACP:NAD+ oxidoreductase (A-specific) (rxn05441_c0), EC 1.3.1.0
   NADH + H+ + 9-methyl-trans-dec-2-enoyl-ACP => NAD + 9-methyl-decanoyl-ACP  (cytosol)

134. 9-methyl-decanoyl-ACP:malonyl-[acyl-carrier-protein] C-acyltransferase (decarboxylating) (rxn05396_c0), EC 2.3.1.0
   Malonyl-acyl-carrierprotein- + 9-methyl-decanoyl-ACP => CO2 + ACP + 11-methyl-3-oxo-dodecanoyl-ACP  (cytosol)

135. 11-methyl-3-oxo-dodecanoyl-ACP:NADP+ oxidoreductase (rxn05397_c0), EC 1.1.1.0
   NADPH + H+ + 11-methyl-3-oxo-dodecanoyl-ACP <=> NADP + 11-methyl-3-hydroxy-dodecanoyl-ACP  (cytosol)
   Genes: LA_2909 and LB_082 and LA_0020 and LA_1427 and LB_291 and LA_2908

136. 11-methyl-3-hydroxy-dodecanoyl-ACP hydro-lyase (rxn05398_c0), EC 4.2.1.0
   11-methyl-3-hydroxy-dodecanoyl-ACP => H2O + 11-methyl-trans-dodec-2-enoyl-ACP  (cytosol)

137. 11-methyl-trans-dodec-2-enoyl-ACP:NAD+ oxidoreductase (A-specific) (rxn05442_c0), EC 1.3.1.0
   NADH + H+ + 11-methyl-trans-dodec-2-enoyl-ACP => NAD + 11-methyl-dodecanoyl-ACP  (cytosol)

138. 11-methyl-dodecanoyl-ACP:malonyl-[acyl-carrier-protein] C-acyltransferase (decarboxylating) (rxn05400_c0), EC 2.3.1.0
   Malonyl-acyl-carrierprotein- + 11-methyl-dodecanoyl-ACP => CO2 + ACP + 13-methyl-3-oxo-tetra-decanoyl-ACP  (cytosol)

139. 4-methyl-3-oxo-hexanoyl-ACP:NADP+ oxidoreductase (rxn05360_c0), EC 1.1.1.0
   NADPH + H+ + 4-methyl-3-oxo-hexanoyl-ACP <=> NADP + 4-methyl-3-hydroxy-hexanoyl-ACP  (cytosol)
   Genes: LA_1427 and LB_082 and LA_0020 and LA_2909 and LB_291 and LA_2908

140. 4-methyl-3-hydroxy-hexanoyl-ACP hydro-lyase (rxn05361_c0), EC 4.2.1.0
   4-methyl-3-hydroxy-hexanoyl-ACP => H2O + 4-methyl-trans-hex-2-enoyl-ACP  (cytosol)

141. 4-methyl-trans-hex-2-enoyl-ACP:NADP+ oxidoreductase (A-specific) (rxn05362_c0), EC 1.3.1.0
   NADPH + H+ + 4-methyl-trans-hex-2-enoyl-ACP => NADP + 4-methyl-hexanoyl-ACP  (cytosol)

142. 4-methyl-hexanoyl-ACP:malonyl-[acyl-carrier-protein] C-acyltransferase (decarboxylating) (rxn05363_c0), EC 2.3.1.0
   Malonyl-acyl-carrierprotein- + 4-methyl-hexanoyl-ACP => CO2 + ACP + 6-methyl-3-oxo-octanoyl-ACP  (cytosol)

143. 6-methyl-3-oxo-octanoyl-ACP:NADP+ oxidoreductase (rxn05364_c0), EC 1.1.1.0
   NADPH + H+ + 6-methyl-3-oxo-octanoyl-ACP <=> NADP + 6-methyl-3-hydroxy-octanoyl-ACP  (cytosol)
   Genes: LA_2909 and LB_082 and LA_0020 and LA_1427 and LB_291 and LA_2908

144. 6-methyl-3-hydroxy-octanoyl-ACP hydro-lyase (rxn05365_c0), EC 4.2.1.0
   6-methyl-3-hydroxy-octanoyl-ACP => H2O + 6-methyl-trans-oct-2-enoyl-ACP  (cytosol)

145. 6-methyl-trans-oct-2-enoyl-ACP:NAD+ oxidoreductase (A-specific) (rxn05434_c0), EC 1.3.1.0
   NADH + H+ + 6-methyl-trans-oct-2-enoyl-ACP => NAD + 6-methyl-octanoyl-ACP  (cytosol)

146. 6-methyl-octanoyl-ACP:malonyl-[acyl-carrier-protein] C-acyltransferase (decarboxylating) (rxn05367_c0), EC 2.3.1.0
   Malonyl-acyl-carrierprotein- + 6-methyl-octanoyl-ACP => CO2 + ACP + 8-methyl-3-oxo-decanoyl-ACP  (cytosol)

147. 8-methyl-3-oxo-decanoyl-ACP:NADP+ oxidoreductase (rxn05368_c0), EC 1.1.1.0
   NADPH + H+ + 8-methyl-3-oxo-decanoyl-ACP <=> NADP + 8-methyl-3-hydroxy-decanoyl-ACP  (cytosol)
   Genes: LA_1427 and LB_082 and LA_0020 and LA_2909 and LB_291 and LA_2908

148. 8-methyl-3-hydroxy-decanoyl-ACP hydro-lyase (rxn05369_c0), EC 4.2.1.0
   8-methyl-3-hydroxy-decanoyl-ACP => H2O + 8-methyl-trans-dec-2-enoyl-ACP  (cytosol)

149. 8-methyl-trans-dec-2-enoyl-ACP:NAD+ oxidoreductase (A-specific) (rxn05435_c0), EC 1.3.1.0
   NADH + H+ + 8-methyl-trans-dec-2-enoyl-ACP => NAD + 8-methyl-decanoyl-ACP  (cytosol)

150. 8-methyl-decanoyl-ACP:malonyl-[acyl-carrier-protein] C-acyltransferase (decarboxylating) (rxn05371_c0), EC 2.3.1.0
   Malonyl-acyl-carrierprotein- + 8-methyl-decanoyl-ACP => CO2 + ACP + 10-methyl-3-oxo-dodecanoyl-ACP  (cytosol)

151. 10-methyl-3-oxo-dodecanoyl-ACP:NADP+ oxidoreductase (rxn05372_c0), EC 1.1.1.0
   NADPH + H+ + 10-methyl-3-oxo-dodecanoyl-ACP <=> NADP + 10-methyl-3-hydroxy-dodecanoyl-ACP  (cytosol)
   Genes: LA_2909 and LB_082 and LA_0020 and LA_1427 and LB_291 and LA_2908

152. 10-methyl-3-hydroxy-dodecanoyl-ACP hydro-lyase (rxn05373_c0), EC 4.2.1.0
   10-methyl-3-hydroxy-dodecanoyl-ACP => H2O + 10-methyl-trans-dodec-2-enoyl-ACP  (cytosol)

153. 10-methyl-trans-dodec-2-enoyl-ACP:NADP+ oxidoreductase (A-specific) (rxn05374_c0), EC 1.3.1.0
   NADPH + H+ + 10-methyl-trans-dodec-2-enoyl-ACP => NADP + 10-methyl-dodecanoyl-ACP  (cytosol)

154. 10-methyl-dodecanoyl-ACP:malonyl-[acyl-carrier-protein] C-acyltransferase (decarboxylating) (rxn05375_c0), EC 2.3.1.0
   Malonyl-acyl-carrierprotein- + 10-methyl-dodecanoyl-ACP => CO2 + ACP + 12-methyl-3-oxo-tetra-decanoyl-ACP  (cytosol)

155. 12-methyl-3-oxo-tetra-decanoyl-ACP:NADP+ oxidoreductase (rxn05376_c0), EC 1.1.1.0
   NADPH + H+ + 12-methyl-3-oxo-tetra-decanoyl-ACP <=> NADP + 12-methyl-3-hydroxy-tetra-decanoyl-ACP  (cytosol)
   Genes: LA_1427 and LB_082 and LA_0020 and LA_2909 and LB_291 and LA_2908

156. 12-methyl-3-hydroxy-tetra-decanoyl-ACP hydro-lyase (rxn05377_c0), EC 4.2.1.0
   12-methyl-3-hydroxy-tetra-decanoyl-ACP => H2O + 12-methyl-trans-tetra-dec-2-enoyl-ACP  (cytosol)

157. 12-methyl-trans-tetra-dec-2-enoyl-ACP:NAD+ oxidoreductase (A-specific) (rxn05437_c0), EC 1.3.1.0
   NADH + H+ + 12-methyl-trans-tetra-dec-2-enoyl-ACP => NAD + 12-methyl-tetra-decanoyl-ACP  (cytosol)

158. 12-methyl-tetra-decanoyl-ACP:malonyl-[acyl-carrier-protein] C-acyltransferase (decarboxylating) (rxn05379_c0), EC 2.3.1.0
   Malonyl-acyl-carrierprotein- + 12-methyl-tetra-decanoyl-ACP => CO2 + ACP + 14-methyl-3-oxo-hexa-decanoyl-ACP  (cytosol)

159. 14-methyl-3-oxo-hexa-decanoyl-ACP:NADP+ oxidoreductase (rxn05380_c0), EC 1.1.1.0
   NADPH + H+ + 14-methyl-3-oxo-hexa-decanoyl-ACP <=> NADP + 14-methyl-3-hydroxy-hexa-decanoyl-ACP  (cytosol)
   Genes: LA_2909 and LB_082 and LA_0020 and LA_1427 and LB_291 and LA_2908

160. 14-methyl-3-hydroxy-hexa-decanoyl-ACP hydro-lyase (rxn05381_c0), EC 4.2.1.0
   14-methyl-3-hydroxy-hexa-decanoyl-ACP => H2O + 14-methyl-trans-hexa-dec-2-enoyl-ACP  (cytosol)

161. 14-methyl-trans-hexa-dec-2-enoyl-ACP:NADP+ oxidoreductase (A-specific) (rxn05382_c0), EC 1.3.1.0
   NADPH + H+ + 14-methyl-trans-hexa-dec-2-enoyl-ACP => NADP + 14-methyl-hexa-decanoyl-ACP  (cytosol)

162. 14-methyl-hexa-decanoyl-ACP:[acyl-carrier-protein] transferase (rxn05452_c0), EC 2.3.1.0
   CoA + 2 H+ + 14-methyl-hexa-decanoyl-ACP => fa12coa + ACP  (cytosol)

163. 15-methyl-3-oxo-hexa-decanoyl-ACP:NADP+ oxidoreductase (rxn05405_c0), EC 1.1.1.0
   NADPH + H+ + 15-methyl-3-oxo-hexa-decanoyl-ACP <=> NADP + 15-methyl-3-hydroxy-hexa-decanoyl-ACP  (cytosol)
   Genes: LA_1427 and LB_082 and LA_0020 and LA_2909 and LB_291 and LA_2908

164. 15-methyl-3-hydroxy-hexa-decanoyl-ACP hydro-lyase (rxn05406_c0), EC 4.2.1.0
   15-methyl-3-hydroxy-hexa-decanoyl-ACP => H2O + 15-methyl-trans-hexa-dec-2-enoyl-ACP  (cytosol)

165. 15-methyl-trans-hexa-dec-2-enoyl-ACP:NADP+ oxidoreductase (A-specific) (rxn05407_c0), EC 1.3.1.0
   NADPH + H+ + 15-methyl-trans-hexa-dec-2-enoyl-ACP => NADP + 15-methyl-hexa-decanoyl-ACP  (cytosol)

166. 15-methyl-hexa-decanoyl-ACP:[acyl-carrier-protein] transferase (rxn05454_c0), EC 2.3.1.0
   CoA + 2 H+ + 15-methyl-hexa-decanoyl-ACP => fa11coa + ACP  (cytosol)

167. peptide-methionine:thioredoxin-disulfide S-oxidoreductase (rxn07438_c0), EC 1.8.4.12
   H2O + trdox + Peptide-L-methionine <=> trdrd + Peptide-L-methionine (R)-S-oxide  (cytosol)
   Genes: LA_0824
   KEGG R07607

168. hydrogen peroxide reductase (thioredoxin) (rxn09296_c0), EC 1.11.1.-
   H2O2 + trdrd => 2 H2O + trdox  (cytosol)
   Genes: LA_1928